One subsystem of filtered-Reactions.tbl (DriesClose/Validation-PaRMMoSaHN), a genome-scale metabolic model of an organism or community that the file does not name: 3 reactions and 3 genes.

- 2 Acetyl-CoA ⇌ CoA + Acetoacetyl-CoA in the cytosol. Acetyl-CoA:acetyl-CoA C-acetyltransferase (EC 2.3.1.16, 2.3.1.9), encoded by OCPOBL_18985. KEGG R00238; MetaNetX MNXR95194.
- Acetyl-CoA + Butyryl-CoA ⇌ CoA + 3-Oxohexanoyl-CoA in the cytosol. butanoyl-CoA:acetyl-CoA C-butanoyltransferase (EC 2.3.1.9, 2.3.1.16), encoded by OCPOBL_18985. KEGG R01177; MetaNetX MNXR95196.
- CO2 + H+ + Acetyl-CoA + 2 Reducedferredoxin ⇌ Pyruvate + CoA + 2 Oxidizedferredoxin in the cytosol. pyruvate ferredoxin oxidoreductase (EC 1.2.7.1), encoded by OCPOBL_02565 or OCPOBL_19005.

Subsystem: pyruvate fermentation to acetone